AGORA2 Klebsiella pneumoniae VAKPC276: Others
Organism: Klebsiella pneumoniae VAKPC276
5 reactions and 11 genes.
Reactions are grouped by the subsystem they have in other AGORA2 strains.

- 2,3-Dihydroxybenzoate + ATP + H+ -> (2,3-Dihydroxybenzoyl)adenylate + Diphosphate in the cytoplasm. 2,3-dihydroxybenzoate adenylate synthase (EC 2.7.7.58), encoded by HK39_RS16550.
- Malonate + H+ -> Acetate + CO2 in the cytoplasm. Malonate decarboxylase (EC 4.1.1.89), encoded by HK39_RS04055 and HK39_RS04060 and (WP_004152239.1 or WP_002888347.1) and HK39_RS04050 and unknown genes and HK39_RS04070.
- NADP+ + Protein dithiol <-> H+ + NADPH + Protein disulfide in the cytoplasm. NADPH protein-disulfide oxidoreductase, encoded by HK39_RS05270.
- ATP + Dephospho-CoA + H+ <-> Adenine + 2-(5-triphosphoribosyl)-3-dephospho-CoA in the cytoplasm. triphosphoribosyl-dephospho-CoA synthase, encoded by HK39_RS01340 or WP_002913827.1.
- H2O + Peptide-L-methionine + Oxidized thioredoxin <-> Peptide-L-methionine (R)-S-oxide + Reduced thioredoxin in the cytoplasm. Peptide-methionine thioredoxin-disulfide S-oxidoreductase, encoded by HK39_RS01130.

Genes: HK39_RS16550, HK39_RS04055, HK39_RS04060, WP_004152239.1, WP_002888347.1, HK39_RS04050, HK39_RS04070, HK39_RS05270, HK39_RS01340, WP_002913827.1, HK39_RS01130